Pathway: Metabolic pathways - Providencia rustigianii (part 5 of 8)
KEGG pathway prj01100
Organism: Providencia rustigianii (Prokaryotes > Bacteria > Enterobacteria > Providencia)
The steps and any description are KEGG's general ones. This genome's genes are matched to them by orthology.

## Glycolysis (Embden-Meyerhof pathway), glucose => pyruvate (module M00001, partly present)
3) D-Fructose 6-phosphate <=> D-Fructose 1,6-bisphosphate. ATP + D-Fructose 6-phosphate <=> ADP + D-Fructose 1,6-bisphosphate (R00756, EC 2.7.1.11). Catalysed by 6-phosphofructokinase 1: pfkA (NCTC6933_03889).
4) D-Fructose 1,6-bisphosphate <=> Glycerone phosphate + D-Glyceraldehyde 3-phosphate. Reaction R01068 (fbaA), as in step 7 of module M00003.
5) Glycerone phosphate <=> D-Glyceraldehyde 3-phosphate. Reaction R01015 (tpiA), as in step 6 of module M00003.
6) D-Glyceraldehyde 3-phosphate <=> 3-Phospho-D-glyceroyl phosphate. Reaction R01061 (gapA), as in step 5 of module M00003.
7) 3-Phospho-D-glyceroyl phosphate <=> 3-Phospho-D-glycerate. Reaction R01512 (pgk), as in step 4 of module M00003.
8) 3-Phospho-D-glycerate <=> 2-Phospho-D-glycerate. Reaction R01518 (gpmA, cobC), as in step 3 of module M00003.
9) 2-Phospho-D-glycerate <=> Phosphoenolpyruvate. Reaction R00658 (eno), as in step 2 of module M00003.
10) Phosphoenolpyruvate <=> Pyruvate. ATP + Pyruvate <=> ADP + Phosphoenolpyruvate (R00200, EC 2.7.1.40). Catalysed by pyruvate kinase: pykF (NCTC6933_01667), pykA (NCTC6933_01813).

## Reductive citrate cycle (Arnon-Buchanan cycle) (module M00173, partly present)
1) Acetyl-CoA <=> Pyruvate. Reaction R01196 or R10866. No gene is listed for this step.
2) Pyruvate <=> Phosphoenolpyruvate. ATP + Pyruvate + H2O <=> AMP + Phosphoenolpyruvate + Orthophosphate (R00199, EC 2.7.9.2). Catalysed by pyruvate, water dikinase: ppsA (NCTC6933_01654).
3) Phosphoenolpyruvate <=> Oxaloacetate. Orthophosphate + Oxaloacetate <=> H2O + Phosphoenolpyruvate + CO2 (R00345, EC 4.1.1.31). Catalysed by phosphoenolpyruvate carboxylase: ppc_1 (NCTC6933_03861).
4) Oxaloacetate <=> (S)-Malate. Reaction R00342 (mdh), as in step 10 of module M00009.
5) (S)-Malate <=> Fumarate. Reaction R01082 (fumB, fumC), as in step 9 of module M00009.
6) Fumarate <=> Succinate. Reaction R02164 (sdhA, sdhB, sdhD, frdA_1, frdB, frdC, frdD), as in step 8 of module M00009.
7) Succinate <=> Succinyl-CoA. Reaction R00405 (sucD, sucC), as in step 7 of module M00009.
8) Succinyl-CoA <=> 2-Oxoglutarate. Reaction R01197. No gene is listed for this step.
9) 2-Oxoglutarate <=> Isocitrate. Reaction R00267 (icd), as in step 3 of module M00009.
10) Isocitrate <=> cis-Aconitate. Reaction R01900 (acnA, acnB), as in step 2 of module M00009.
11) cis-Aconitate <=> Citrate. Reaction R01325 (acnA, acnB), as in step 2 of module M00009.
12) Citrate <=> (3S)-Citryl-CoA. Reaction R01322. No gene is listed for this step.
13) (3S)-Citryl-CoA <=> Oxaloacetate + Acetyl-CoA. Reaction R00354. No gene is listed for this step.

## Pimeloyl-ACP biosynthesis, BioC-BioH pathway, malonyl-ACP => pimeloyl-ACP (module M00572, partly present)
1) Malonyl-[acyl-carrier protein] <=> Malonyl-[acp] methyl ester. S-Adenosyl-L-methionine + Malonyl-[acyl-carrier protein] <=> S-Adenosyl-L-homocysteine + Malonyl-[acp] methyl ester (R09543, EC 2.1.1.197). Catalysed by malonyl-CoA O-methyltransferase: bioC (NCTC6933_01147).
2) Malonyl-[acp] methyl ester <=> 3-Ketoglutaryl-[acp] methyl ester. Malonyl-[acp] methyl ester + Malonyl-[acyl-carrier protein] <=> 3-Ketoglutaryl-[acp] methyl ester + CO2 + Acyl-carrier protein (R10115, EC 2.3.1.179, 2.3.1.41). Catalysed by 3-oxoacyl-[acyl-carrier-protein] synthase I: fabB; 3-oxoacyl-[acyl-carrier-protein] synthase II: fabF.
3) 3-Ketoglutaryl-[acp] methyl ester <=> 3-Hydroxyglutaryl-[acp] methyl ester. 3-Ketoglutaryl-[acp] methyl ester + NADPH + H+ <=> 3-Hydroxyglutaryl-[acp] methyl ester + NADP+ (R10116, EC 1.1.1.100). Catalysed by 3-oxoacyl-[acyl-carrier protein] reductase: fabG_2.
4) 3-Hydroxyglutaryl-[acp] methyl ester <=> Enoylglutaryl-[acp] methyl ester. 3-Hydroxyglutaryl-[acp] methyl ester <=> Enoylglutaryl-[acp] methyl ester + H2O (R10117, EC 4.2.1.59). Catalysed by 3-hydroxyacyl-[acyl-carrier-protein] dehydratase: fabZ_1.
5) Enoylglutaryl-[acp] methyl ester <=> Glutaryl-[acp] methyl ester. Reaction R10118. No gene is listed for this step.
6) Glutaryl-[acp] methyl ester <=> 3-Ketopimeloyl-[acp] methyl ester. Glutaryl-[acp] methyl ester + Malonyl-[acyl-carrier protein] <=> 3-Ketopimeloyl-[acp] methyl ester + CO2 + Acyl-carrier protein (R10119, EC 2.3.1.179, 2.3.1.41). Catalysed by 3-oxoacyl-[acyl-carrier-protein] synthase I: fabB; 3-oxoacyl-[acyl-carrier-protein] synthase II: fabF.
7) 3-Ketopimeloyl-[acp] methyl ester <=> 3-Hydroxypimeloyl-[acp] methyl ester. 3-Ketopimeloyl-[acp] methyl ester + NADPH + H+ <=> 3-Hydroxypimeloyl-[acp] methyl ester + NADP+ (R10120, EC 1.1.1.100). Catalysed by 3-oxoacyl-[acyl-carrier protein] reductase: fabG_2.
8) 3-Hydroxypimeloyl-[acp] methyl ester <=> Enoylpimeloyl-[acp] methyl ester. 3-Hydroxypimeloyl-[acp] methyl ester <=> Enoylpimeloyl-[acp] methyl ester + H2O (R10121, EC 4.2.1.59). Catalysed by 3-hydroxyacyl-[acyl-carrier-protein] dehydratase: fabZ_1.
9) Enoylpimeloyl-[acp] methyl ester <=> Pimeloyl-[acyl-carrier protein] methyl ester. Reaction R10122. No gene is listed for this step.
10) Pimeloyl-[acyl-carrier protein] methyl ester <=> Pimeloyl-[acyl-carrier protein]. Pimeloyl-[acyl-carrier protein] methyl ester + H2O <=> Pimeloyl-[acyl-carrier protein] + Methanol (R09725, EC 3.1.1.85). Catalysed by pimeloyl-[acyl-carrier protein] methyl ester esterase: bioH (NCTC6933_00287).

## Molybdenum cofactor biosynthesis, GTP => molybdenum cofactor (module M00880, partly present)
1) GTP <=> (8S)-3',8-Cyclo-7,8-dihydroguanosine 5'-triphosphate. Reaction R09394. No gene is listed for this step.
2) (8S)-3',8-Cyclo-7,8-dihydroguanosine 5'-triphosphate <=> Precursor Z. (8S)-3',8-Cyclo-7,8-dihydroguanosine 5'-triphosphate + H2O <=> Precursor Z + Diphosphate (R11372, EC 4.6.1.17). Catalysed by cyclic pyranopterin monophosphate synthase: moaC (NCTC6933_01160).
3) Precursor Z <=> Molybdopterin. Precursor Z + 2 Thiocarboxy-[sulfur-carrier protein] <=> Molybdopterin + 2 Sulfur-carrier protein (R09395, EC 2.8.1.12). Catalysed by molybdopterin synthase catalytic subunit: moaE (NCTC6933_01162).
4) Molybdopterin <=> Adenylated molybdopterin. ATP + Molybdopterin <=> Diphosphate + Adenylated molybdopterin (R09726, EC 2.7.7.75). Catalysed by molybdopterin adenylyltransferase: mog (NCTC6933_00733).
5) Adenylated molybdopterin <=> Molybdoenzyme molybdenum cofactor. Adenylated molybdopterin + Molybdate <=> Molybdoenzyme molybdenum cofactor + AMP + H2O (R09735, EC 2.10.1.1). Catalysed by molybdopterin molybdotransferase: moeA (NCTC6933_01211).

## Adenine ribonucleotide degradation, AMP => Urate (module M00958, partly present)
1) AMP <=> IMP. Reaction R00181. No gene is listed for this step.
2) IMP <=> Inosine. IMP + H2O <=> Inosine + Orthophosphate (R01126, EC 3.1.3.5). Catalysed by 5'-nucleotidase: yhcR (NCTC6933_02191); 5'/3'-nucleotidase: surE_2 (NCTC6933_03098); 5'-nucleotidase / UDP-sugar diphosphatase: ushA_1 (NCTC6933_02958).
3) From the substrate of step 1: AMP <=> Adenosine. AMP + H2O <=> Adenosine + Orthophosphate (R00183, EC 3.1.3.5). Catalysed by 5'-nucleotidase: yhcR; 5'/3'-nucleotidase: surE_2; 5'-nucleotidase / UDP-sugar diphosphatase: ushA_1.
4) Adenosine <=> Inosine. Adenosine + H2O <=> Inosine + Ammonia (R01560, EC 3.5.4.4). Catalysed by adenosine deaminase: NCTC6933_01962; purine-nucleoside/S-methyl-5'-thioadenosine phosphorylase / adenosine deaminase: yfiH (NCTC6933_01015).
5) Inosine <=> Hypoxanthine. Inosine + Orthophosphate <=> Hypoxanthine + alpha-D-Ribose 1-phosphate (R01863, EC 2.4.2.1). Catalysed by purine-nucleoside phosphorylase: deoD (NCTC6933_00690); purine-nucleoside/S-methyl-5'-thioadenosine phosphorylase / adenosine deaminase: yfiH.
6) Hypoxanthine <=> Xanthine. Reaction R01768 or R01769. No gene is listed for this step.
7) Xanthine <=> Urate. Reaction R02103 or R02107. No gene is listed for this step.

## GABA (gamma-Aminobutyrate) shunt (module M00027, partly present)
1) L-Glutamate <=> 4-Aminobutanoate. L-Glutamate <=> 4-Aminobutanoate + CO2 (R00261, EC 4.1.1.15). Catalysed by glutamate decarboxylase: gadB.
2) 4-Aminobutanoate <=> Succinate semialdehyde. Reaction R01648 or R10178. No gene is listed for this step.
3) Succinate semialdehyde <=> Succinate. Succinate semialdehyde + NAD+ + H2O <=> Succinate + NADH + H+ (R00713, EC 1.2.1.16). Catalysed by succinate-semialdehyde dehydrogenase / glutarate-semialdehyde dehydrogenase: gabD (NCTC6933_00878). Alternatively: Succinate semialdehyde + NADP+ + H2O <=> Succinate + NADPH + H+ (R00714, EC 1.2.1.16, 1.2.1.79). Catalysed by succinate-semialdehyde dehydrogenase / glutarate-semialdehyde dehydrogenase: gabD.

## GABA biosynthesis, prokaryotes, putrescine => GABA (module M00136, partly present)
1) Putrescine <=> gamma-L-Glutamylputrescine. Reaction R07414. No gene is listed for this step.
2) gamma-L-Glutamylputrescine <=> gamma-Glutamyl-gamma-aminobutyraldehyde. gamma-L-Glutamylputrescine + H2O + Oxygen <=> gamma-Glutamyl-gamma-aminobutyraldehyde + Ammonia + Hydrogen peroxide (R07415, EC 1.4.3.-). Catalysed by gamma-glutamylputrescine oxidase: puuB (NCTC6933_00666).
3) gamma-Glutamyl-gamma-aminobutyraldehyde <=> 4-(L-gamma-Glutamylamino)butanoate. gamma-Glutamyl-gamma-aminobutyraldehyde + NAD+ + H2O <=> 4-(L-gamma-Glutamylamino)butanoate + NADH + H+ (R07417, EC 1.2.1.99). Catalysed by 4-(gamma-glutamylamino)butanal dehydrogenase: puuC (NCTC6933_01768). Alternatively: gamma-Glutamyl-gamma-aminobutyraldehyde + NADP+ + H2O <=> 4-(L-gamma-Glutamylamino)butanoate + NADPH + H+ (R07418, EC 1.2.1.99). Catalysed by 4-(gamma-glutamylamino)butanal dehydrogenase: puuC.
4) 4-(L-gamma-Glutamylamino)butanoate <=> 4-Aminobutanoate. Reaction R07419. No gene is listed for this step.

## C1-unit interconversion, prokaryotes (module M00140, partly present)
1) Tetrahydrofolate <=> 5,10-Methylenetetrahydrofolate. 5,10-Methylenetetrahydrofolate + Glycine + H2O <=> Tetrahydrofolate + L-Serine (R00945, EC 2.1.2.1). Catalysed by glycine hydroxymethyltransferase: glyA (NCTC6933_02522).
2) 5,10-Methylenetetrahydrofolate <=> 5,10-Methenyltetrahydrofolate. 5,10-Methylenetetrahydrofolate + NADP+ <=> 5,10-Methenyltetrahydrofolate + NADPH (R01220, EC 1.5.1.5). Catalysed by methylenetetrahydrofolate dehydrogenase (NADP+) / methenyltetrahydrofolate cyclohydrolase: folD_1 (NCTC6933_02930), folD_2 (NCTC6933_02931).
3) 5,10-Methenyltetrahydrofolate <=> 10-Formyltetrahydrofolate. 5,10-Methenyltetrahydrofolate + H2O <=> 10-Formyltetrahydrofolate + H+ (R01655, EC 3.5.4.9). Catalysed by methylenetetrahydrofolate dehydrogenase (NADP+) / methenyltetrahydrofolate cyclohydrolase: folD_1, folD_2.
4) 10-Formyltetrahydrofolate <=> Tetrahydrofolate. Reaction R00943. No gene is listed for this step.

## Isoleucine biosynthesis, pyruvate => 2-oxobutanoate (module M00535, partly present)
1) Pyruvate <=> (R)-2-Methylmalate. Reaction R07399. No gene is listed for this step.
2) (R)-2-Methylmalate <=> 2-Methylmaleate. (R)-2-Methylmalate <=> 2-Methylmaleate + H2O (R03896, EC 4.2.1.35). Catalysed by 3-isopropylmalate/(R)-2-methylmalate dehydratase large subunit: leuC_1, leuC_2; 3-isopropylmalate/(R)-2-methylmalate dehydratase small subunit: leuD.
3) 2-Methylmaleate <=> D-erythro-3-Methylmalate. 2-Methylmaleate + H2O <=> D-erythro-3-Methylmalate (R03898, EC 4.2.1.35). Catalysed by 3-isopropylmalate/(R)-2-methylmalate dehydratase large subunit: leuC_1, leuC_2; 3-isopropylmalate/(R)-2-methylmalate dehydratase small subunit: leuD.
4) D-erythro-3-Methylmalate <=> 2-Oxobutanoate. 2-Oxobutanoate + CO2 + NADH + H+ <=> D-erythro-3-Methylmalate + NAD+ (R00994, EC 1.1.1.85). Catalysed by 3-isopropylmalate dehydrogenase: leuB.

## Dissimilatory nitrate reduction, nitrate => ammonia (module M00530, partly present)
1) Nitrate <=> Nitrite. Nitrite + Acceptor + H2O <=> Nitrate + Reduced acceptor (R00798, EC 1.7.99.-). Catalysed by nitrate reductase (cytochrome): napA (NCTC6933_02833); nitrate reductase (cytochrome), electron transfer subunit: napB (NCTC6933_02830). Alternatively: 2 Ferrocytochrome + Nitrate <=> 2 Ferricytochrome + Nitrite + H2O (R03071, EC 1.9.6.1). Catalysed by nitrate reductase (cytochrome): napA.
2) Nitrite <=> Ammonia. Ammonia + 2 H2O + 6 Ferricytochrome c <=> Nitrite + 6 Ferrocytochrome c + 6 H+ (R05712, EC 1.7.2.2). Catalysed by nitrite reductase (cytochrome c-552): nrfA (NCTC6933_02836).

## Cysteine biosynthesis, methionine => cysteine (module M00609, partly present)
1) L-Methionine <=> S-Adenosyl-L-methionine. Orthophosphate + Diphosphate + S-Adenosyl-L-methionine <=> ATP + L-Methionine + H2O (R00177, EC 2.5.1.6). Catalysed by S-adenosylmethionine synthetase: metK (NCTC6933_02794).
2) S-Adenosyl-L-methionine <=> S-Adenosyl-L-homocysteine. Reaction R10404. No gene is listed for this step.
3) S-Adenosyl-L-homocysteine <=> S-Ribosyl-L-homocysteine. S-Adenosyl-L-homocysteine + H2O <=> S-Ribosyl-L-homocysteine + Adenine (R00194, EC 3.2.2.9). Catalysed by adenosylhomocysteine nucleosidase: mtnN (NCTC6933_02999).
4) S-Ribosyl-L-homocysteine <=> L-Homocysteine. S-Ribosyl-L-homocysteine <=> (S)-4,5-Dihydroxypentane-2,3-dione + L-Homocysteine (R01291, EC 4.4.1.21). Catalysed by S-ribosylhomocysteine lyase: luxS_1 (NCTC6933_00997), luxS_2 (NCTC6933_00998).
5) L-Homocysteine <=> L-Cystathionine. Reaction R10305. No gene is listed for this step.
6) L-Cystathionine <=> L-Cysteine. Reaction R01001. No gene is listed for this step.

## Guanine ribonucleotide degradation, GMP => Urate (module M00959, partly present)
1) GMP <=> Guanosine. GMP + H2O <=> Guanosine + Orthophosphate (R01227, EC 3.1.3.5). Catalysed by 5'-nucleotidase: yhcR; 5'/3'-nucleotidase: surE_2; 5'-nucleotidase / UDP-sugar diphosphatase: ushA_1.
2) Guanosine <=> Guanine. Guanosine + Orthophosphate <=> Guanine + alpha-D-Ribose 1-phosphate (R02147, EC 2.4.2.1). Catalysed by purine-nucleoside phosphorylase: deoD; purine-nucleoside/S-methyl-5'-thioadenosine phosphorylase / adenosine deaminase: yfiH.
3) Guanine <=> Xanthine. Guanine + H2O <=> Xanthine + Ammonia (R01676, EC 3.5.4.3). Catalysed by guanine deaminase: guaD (NCTC6933_02541).
4) Xanthine <=> Urate. Reaction R02103 or R02107. No gene is listed for this step.

## Polyamine biosynthesis, arginine => agmatine => putrescine => spermidine (module M00133, partly present)
1) L-Arginine <=> Agmatine. L-Arginine <=> Agmatine + CO2 (R00566, EC 4.1.1.19). Catalysed by arginine decarboxylase: adiA_2 (NCTC6933_00421), adiA_4 (NCTC6933_00926); arginine decarboxylase: speA (NCTC6933_02793).
2) Agmatine <=> Putrescine. Agmatine + H2O <=> Putrescine + Urea (R01157, EC 3.5.3.11). Catalysed by agmatinase: speB (NCTC6933_02792).
3) New starting compound: S-Adenosyl-L-methionine <=> S-Adenosylmethioninamine. Reaction R00178. No gene is listed for this step.
4) S-Adenosylmethioninamine + Putrescine <=> Spermidine. Reaction R01920. No gene is listed for this step.

## Glycogen degradation, glycogen => glucose-6P (module M00855, partly present)
1) Starch <=> D-Glucose 1-phosphate. Starch + Orthophosphate <=> Amylose + D-Glucose 1-phosphate (R02111, EC 2.4.1.1). Catalysed by glycogen phosphorylase: malP_1 (NCTC6933_03520), malP_2 (NCTC6933_03521); glycogen debranching enzyme: glgX (NCTC6933_03516).
2) D-Glucose 1-phosphate <=> D-Glucose 6-phosphate (R08639, EC 5.4.2.2). Catalysed by phosphoglucomutase: pgm (NCTC6933_01312).

## Hydroxyproline degradation, trans-4-hydroxy-L-proline => 2-oxoglutarate (module M00948, partly present)
1) Hydroxyproline <=> cis-4-Hydroxy-D-proline (R03296, EC 5.1.1.8). Catalysed by 4-hydroxyproline epimerase: NCTC6933_01765.
2) cis-4-Hydroxy-D-proline <=> 1-Pyrroline-4-hydroxy-2-carboxylate. cis-4-Hydroxy-D-proline + Acceptor <=> 1-Pyrroline-4-hydroxy-2-carboxylate + Reduced acceptor (R11428, EC 1.5.99.-). Catalysed by D-hydroxyproline dehydrogenase: lhgO_1 (NCTC6933_01766).
3) 1-Pyrroline-4-hydroxy-2-carboxylate <=> 2,5-Dioxopentanoate. Reaction R02280. No gene is listed for this step.
4) 2,5-Dioxopentanoate <=> 2-Oxoglutarate. Reaction R00264. No gene is listed for this step.

## GDP-DDmanHep biosynthesis, sedoheptulose-7P => GDP-DDmanHep (module M01028, partly present)
1) Sedoheptulose 7-phosphate <=> D-glycero-alpha-D-manno-Heptose 7-phosphate (R09769, EC 5.3.1.28). Catalysed by D-sedoheptulose 7-phosphate isomerase: gmhA.
2) D-glycero-alpha-D-manno-Heptose 7-phosphate <=> D-glycero-alpha-D-manno-Heptose 1,7-bisphosphate. Reaction R09770. No gene is listed for this step.
3) D-glycero-alpha-D-manno-Heptose 1,7-bisphosphate <=> D-glycero-alpha-D-manno-Heptose 1-phosphate. D-glycero-alpha-D-manno-Heptose 1,7-bisphosphate + H2O <=> D-glycero-alpha-D-manno-Heptose 1-phosphate + Orthophosphate (R09771, EC 3.1.3.83). Catalysed by D-glycero-D-manno-heptose 1,7-bisphosphate phosphatase: gmhB.
4) D-glycero-alpha-D-manno-Heptose 1-phosphate <=> GDP-D-glycero-alpha-D-manno-heptose. Reaction R09772. No gene is listed for this step.

## Further reactions
  3-Oxopropanoate <=> 3-Hydroxypropanoate. 3-Hydroxypropanoate + NADP+ <=> 3-Oxopropanoate + NADPH + H+ (R09289, EC 1.1.1.-). Catalysed by 3-hydroxy acid dehydrogenase / malonic semialdehyde reductase: ydfG (NCTC6933_01951).
  3-Hydroxypropionyl-CoA <=> Propenoyl-CoA. 3-Hydroxypropionyl-CoA <=> Propenoyl-CoA + H2O (R03045, EC 4.2.1.17). Catalysed by enoyl-CoA hydratase: echA8_2; 3-hydroxyacyl-CoA dehydrogenase / enoyl-CoA hydratase / 3-hydroxybutyryl-CoA epimerase: fadJ; 3-hydroxyacyl-CoA dehydrogenase / enoyl-CoA hydratase / 3-hydroxybutyryl-CoA epimerase / enoyl-CoA isomerase: fadB.
  Propenoyl-CoA <=> Propanoyl-CoA. Propanoyl-CoA + NADP+ <=> Propenoyl-CoA + NADPH + H+ (R00919, EC 1.3.1.-). Catalysed by acrylyl-CoA reductase (NADPH): yhdH (NCTC6933_03353).
  Propanoyl-CoA <=> (S)-Methylmalonyl-CoA. ATP + Propanoyl-CoA + HCO3- <=> ADP + Orthophosphate + (S)-Methylmalonyl-CoA (R01859, EC 6.4.1.3). Catalysed by acetyl-CoA/propionyl-CoA/long-chain acyl-CoA carboxylase, biotin carboxylase, biotin carboxyl carrier protein: accC_1.
  Acetaldehyde <=> Acetyl-CoA. Acetaldehyde + CoA + NAD+ <=> Acetyl-CoA + NADH + H+ (R00228, EC 1.2.1.10). Catalysed by acetaldehyde dehydrogenase (acetylating): adhE_3 (NCTC6933_03480); acetaldehyde dehydrogenase / alcohol dehydrogenase: adhE_1 (NCTC6933_02023).
  3-Oxo-OPC8-CoA <=> OPC6-CoA. OPC6-CoA + Acetyl-CoA <=> CoA + 3-Oxo-OPC8-CoA (R07891, EC 2.3.1.16). Catalysed by acetyl-CoA acyltransferase: fadA, fadI.
  3-Oxo-OPC6-CoA <=> OPC4-CoA. OPC4-CoA + Acetyl-CoA <=> CoA + 3-Oxo-OPC6-CoA (R07895, EC 2.3.1.16). Catalysed by acetyl-CoA acyltransferase: fadA, fadI.
  3-Oxo-OPC4-CoA <=> (+)-7-Isojasmonic acid CoA. (+)-7-Isojasmonic acid CoA + Acetyl-CoA <=> CoA + 3-Oxo-OPC4-CoA (R07899, EC 2.3.1.16). Catalysed by acetyl-CoA acyltransferase: fadA, fadI.
  2-Oxoglutarate <=> L-Glutamate. L-Glutamate + NADP+ + H2O <=> 2-Oxoglutarate + Ammonia + NADPH + H+ (R00248, EC 1.4.1.13, 1.4.1.4). Catalysed by glutamate dehydrogenase (NADP+): gdhA (NCTC6933_00109); glutamate synthase (NADPH) small chain: gltD (NCTC6933_03311).
  5'-Methylthioadenosine <=> 5-Methylthio-D-ribose. 5'-Methylthioadenosine + H2O <=> Adenine + 5-Methylthio-D-ribose (R01401, EC 3.2.2.9). Catalysed by adenosylhomocysteine nucleosidase: mtnN.
  5'-Methylthioadenosine <=> S-Methyl-5-thio-D-ribose 1-phosphate. 5'-Methylthioadenosine + Orthophosphate <=> Adenine + S-Methyl-5-thio-D-ribose 1-phosphate (R01402, EC 2.4.2.28). Catalysed by purine-nucleoside/S-methyl-5'-thioadenosine phosphorylase / adenosine deaminase: yfiH.
  4-Methylthio-2-oxobutanoic acid <=> L-Methionine. 4-Methylthio-2-oxobutanoic acid + L-Glutamate <=> L-Methionine + 2-Oxoglutarate (R07396, EC 2.6.1.57). Catalysed by aromatic-amino-acid transaminase: tyrB.
  trans-Anhydromevalonate 5-phosphate <=> Isopentenyl phosphate. trans-Anhydromevalonate 5-phosphate <=> Isopentenyl phosphate + CO2 (R12895, EC 4.1.1.126). Catalysed by flavin prenyltransferase: pad1.
  5-Oxopentanoate <=> Glutarate. 5-Oxopentanoate + NAD+ + H2O <=> Glutarate + NADH + H+ (R02401, EC 1.2.1.20). Catalysed by succinate-semialdehyde dehydrogenase / glutarate-semialdehyde dehydrogenase: gabD.
  L-Lysine <=> D-Lysine (R00460, EC 5.1.1.10). Catalysed by amino-acid racemase: ygeA (NCTC6933_01717); amino-acid racemase: alr_2 (NCTC6933_02085).
  (R)-2-Hydroxyglutarate <=> 2-Oxoglutarate (R13036, EC 1.1.-.-). Catalysed by (R)-2-hydroxyglutarate dehydrogenase: NCTC6933_01657.
  Hydroxypyruvate <=> D-Glycerate. D-Glycerate + NAD+ <=> Hydroxypyruvate + NADH + H+ (R01388, EC 1.1.1.81). Catalysed by glyoxylate/hydroxypyruvate reductase: ghrA (NCTC6933_01771).
  D-Glycerate <=> 2-Phospho-D-glycerate. D-Glycerate + ATP <=> 2-Phospho-D-glycerate + ADP (R08572, EC 2.7.1.165). Catalysed by glycerate 2-kinase: glxK (NCTC6933_03448).
  2-Phosphoglycolate <=> Glycolate. 2-Phosphoglycolate + H2O <=> Glycolate + Orthophosphate (R01334, EC 3.1.3.18). Catalysed by phosphoglycolate phosphatase: gph (NCTC6933_00083).
  Hydroxypyruvate <=> D-Glycerate. D-Glycerate + NADP+ <=> Hydroxypyruvate + NADPH + H+ (R01392, EC 1.1.1.79, 1.1.1.81). Catalysed by glyoxylate/hydroxypyruvate reductase: ghrA.
  Uridine <=> alpha-D-Ribose 1-phosphate. Uridine + Orthophosphate <=> Uracil + alpha-D-Ribose 1-phosphate (R01876, EC 2.4.2.3). Catalysed by uridine phosphorylase: udp (NCTC6933_00630).
  Cob(II)yrinate a,c diamide <=> Adenosyl cobyrinate a,c diamide. 2 ATP + 2 Cob(II)yrinate a,c diamide + [Reduced NADPH---hemoprotein reductase] <=> 2 Triphosphate + 2 Adenosyl cobyrinate a,c diamide + [Oxidized NADPH---hemoprotein reductase] (R12184, EC 2.5.1.17). Catalysed by cob(I)alamin adenosyltransferase: btuR (NCTC6933_01995).
  3,4-Dihydroxy-L-phenylalanine <=> 4,5-seco-Dopa. 3,4-Dihydroxy-L-phenylalanine + Oxygen <=> 4,5-seco-Dopa (R08836, EC 1.13.11.-). Catalysed by 4,5-DOPA dioxygenase extradiol: ygiD (NCTC6933_03224).
  Coproporphyrin III <=> Fe-coproporphyrin III. Fe-coproporphyrin III + 2 H+ <=> Coproporphyrin III + Fe2+ (R11329, EC 4.99.1.9). Catalysed by protoporphyrin/coproporphyrin ferrochelatase: hemH.
  L-Tryptophan <=> L-Formylkynurenine. L-Tryptophan + Oxygen <=> L-Formylkynurenine (R00678, EC 1.13.11.11). Catalysed by tryptophan 2,3-dioxygenase: kynA (NCTC6933_03365).
  L-Leucine <=> 4-Methyl-2-oxopentanoate. L-Leucine + 2-Oxoglutarate <=> 4-Methyl-2-oxopentanoate + L-Glutamate (R01090, EC 2.6.1.42). Catalysed by branched-chain amino acid aminotransferase: ilvE.
  D-Fructose 6-phosphate <=> D-Mannose 6-phosphate. D-Mannose 6-phosphate <=> D-Fructose 6-phosphate (R00772, EC 5.3.1.8). Catalysed by mannose-6-phosphate isomerase: manA (NCTC6933_01960).
  Oxaloacetate <=> L-Aspartate. L-Aspartate + 2-Oxoglutarate <=> Oxaloacetate + L-Glutamate (R00355, EC 2.6.1.1). Catalysed by aspartate aminotransferase: aspC_2.
  Pyruvate <=> L-Alanine. L-Alanine + 2-Oxoglutarate <=> Pyruvate + L-Glutamate (R00258, EC 2.6.1.2). Catalysed by alanine-synthesizing transaminase: NCTC6933_02342.
  N-Acetyl-L-citrulline <=> L-Citrulline. N-Acetyl-L-citrulline + H2O <=> Acetate + L-Citrulline (R09107, EC 3.5.1.16). Catalysed by acetylornithine deacetylase: argE.
  Anthraniloyl-CoA <=> 2-Methylquinolin-4-ol. Anthraniloyl-CoA + 2 Malonyl-CoA <=> 2-Methylquinolin-4-ol + 3 CO2 + 3 CoA (R12049, EC 2.3.1.-). Catalysed by acyl carrier protein: NCTC6933_00203, acpP (NCTC6933_02205).
  Indoleglycerol phosphate <=> Indole. Indoleglycerol phosphate <=> Indole + D-Glyceraldehyde 3-phosphate (R02340, EC 4.2.1.20). Catalysed by tryptophan synthase alpha chain: trpA; tryptophan synthase beta chain: trpB.
  L-2-Amino-6-oxoheptanedioate <=> meso-2,6-Diaminoheptanedioate. meso-2,6-Diaminoheptanedioate + NADP+ + H2O <=> L-2-Amino-6-oxoheptanedioate + Ammonia + NADPH + H+ (R02755, EC 1.4.1.16). Catalysed by diaminopimelate dehydrogenase: ddh (NCTC6933_03031).
  Acetate <=> Acetyl-CoA. ATP + Acetate + CoA <=> AMP + Diphosphate + Acetyl-CoA (R00235, EC 6.2.1.1). Catalysed by acetyl-CoA synthetase: acs (NCTC6933_00075).
  CO2 <=> Formate. CO2 + Hydrogen <=> Formate (R12754, EC 1.17.98.5). Catalysed by formate dehydrogenase (hydrogenase) / hydrogen-dependent carbon dioxide reductase: fdhF_2 (NCTC6933_03528).
  5,10-Methylenetetrahydrofolate <=> 5-Methyltetrahydrofolate. 5-Methyltetrahydrofolate + NAD+ <=> 5,10-Methylenetetrahydrofolate + NADH + H+ (R07168, EC 1.5.1.54). Catalysed by methylenetetrahydrofolate reductase (NADH): metF (NCTC6933_03858).
  2-Dehydro-3-deoxy-D-gluconate <=> 2-Dehydro-3-deoxy-6-phospho-D-gluconate. ATP + 2-Dehydro-3-deoxy-D-gluconate <=> ADP + 2-Dehydro-3-deoxy-6-phospho-D-gluconate (R01541, EC 2.7.1.45). Catalysed by 2-dehydro-3-deoxygluconokinase: ydjH (NCTC6933_00752).
  Thiamin monophosphate <=> Thiamine. Thiamin monophosphate + H2O <=> Thiamine + Orthophosphate (R02135, EC 3.1.3.1, 3.1.3.100). Catalysed by alkaline phosphatase: phoA; ribosome biogenesis GTPase / thiamine phosphate phosphatase: rsgA (NCTC6933_03704).
  3-Ureidopropionate <=> beta-Alanine. 3-Ureidopropionate + H2O <=> beta-Alanine + CO2 + Ammonia (R00905, EC 3.5.1.6). Catalysed by beta-ureidopropionase: amiF (NCTC6933_00023).
  (R)-3-Ureidoisobutyrate <=> (R)-3-Amino-2-methylpropanoate. (R)-3-Ureidoisobutyrate + H2O <=> (R)-3-Amino-2-methylpropanoate + CO2 + Ammonia (R04666, EC 3.5.1.6). Catalysed by beta-ureidopropionase: amiF.
  Urate <=> 5-Hydroxyisourate. Urate + NADH + H+ + Oxygen <=> 5-Hydroxyisourate + NAD+ + H2O (R09514, EC 1.14.13.113). Catalysed by FAD-dependent urate hydroxylase: NCTC6933_02417.
  Maleic acid <=> Fumarate (R01087, EC 5.2.1.1). Catalysed by maleate isomerase: NCTC6933_00566.
  L-Threonine <=> 2-Oxobutanoate. L-Threonine <=> 2-Oxobutanoate + Ammonia (R00996, EC 4.3.1.19). Catalysed by threonine dehydratase: ilvA (NCTC6933_03764).
  7,8-Dihydroneopterin 3'-triphosphate <=> 6-Pyruvoyltetrahydropterin. 7,8-Dihydroneopterin 3'-triphosphate <=> 6-Pyruvoyltetrahydropterin + Triphosphate (R04286, EC 4.2.3.12). Catalysed by 6-pyruvoyltetrahydropterin/6-carboxytetrahydropterin synthase: queD.
  Ammonia <=> L-Glutamine. ATP + L-Glutamate + Ammonia <=> ADP + Orthophosphate + L-Glutamine (R00253, EC 6.3.1.2). Catalysed by glutamine synthetase: glnA (NCTC6933_00342).
  Very-long-chain acyl-CoA <=> Very-long-chain alpha-carboxyacyl-CoA. ATP + Very-long-chain acyl-CoA + HCO3- <=> ADP + Orthophosphate + Very-long-chain alpha-carboxyacyl-CoA (R13256, EC 6.4.1.-). Catalysed by acetyl-CoA/propionyl-CoA/long-chain acyl-CoA carboxylase, biotin carboxylase, biotin carboxyl carrier protein: accC_1.
  (2R)-3-Sulfolactate <=> 3-Sulfopyruvate. (2R)-3-Sulfolactate + NAD+ <=> 3-Sulfopyruvate + NADH + H+ (R07136, EC 1.1.1.37). Catalysed by malate dehydrogenase: mdh.
  O-Phospho-L-homoserine <=> L-Threonine. O-Phospho-L-homoserine + H2O <=> L-Threonine + Orthophosphate (R01466, EC 4.2.3.1). Catalysed by threonine synthase: thrC (NCTC6933_00727).
  Reduced FMN <=> FMN. Reduced FMN + NAD+ <=> FMN + NADH + H+ (R05705, EC 1.5.1.36, 1.5.1.41). Catalysed by flavin reductase (NADH): hpaC (NCTC6933_00872); NAD(P)H-flavin reductase: fre (NCTC6933_00646).
  L-Serine <=> Pyruvate. L-Serine <=> Pyruvate + Ammonia (R00220, EC 4.3.1.17, 4.3.1.19). Catalysed by L-serine dehydratase: sdaB (NCTC6933_01257), sdaA (NCTC6933_02076); threonine dehydratase: ilvA.
  8-Amino-7-(carboxyamino)nonanoate <=> Dethiobiotin. 8-Amino-7-(carboxyamino)nonanoate + ATP <=> Dethiobiotin + ADP + Orthophosphate (R12934, EC 6.3.3.3). Catalysed by dethiobiotin synthetase: bioD1_1, bioD1_2.
  Decaprenol phosphate + UDP-N-acetyl-D-glucosamine <=> GlcNAc-pyrophosphoryldecaprenol. UDP-N-acetyl-D-glucosamine + Decaprenol phosphate <=> UMP + GlcNAc-pyrophosphoryldecaprenol (R12075, EC 2.7.8.35). Catalysed by UDP-GlcNAc:undecaprenyl-phosphate/decaprenyl-phosphate GlcNAc-1-phosphate transferase: wecA (NCTC6933_03755).
  1D-myo-Inositol 3-phosphate <=> myo-Inositol. 1D-myo-Inositol 3-phosphate + H2O <=> myo-Inositol + Orthophosphate (R01187, EC 3.1.3.25). Catalysed by myo-inositol-1(or 4)-monophosphatase: suhB (NCTC6933_02520).
  (S)-Malate <=> Pyruvate + CO2. (S)-Malate + NADP+ <=> Pyruvate + CO2 + NADPH + H+ (R00216, EC 1.1.1.40). Catalysed by malate dehydrogenase (oxaloacetate-decarboxylating)(NADP+): maeB (NCTC6933_02098).
  sn-Glycerol 3-phosphate <=> 1-Acyl-sn-glycerol 3-phosphate. sn-Glycerol 3-phosphate + Acyl-CoA <=> 1-Acyl-sn-glycerol 3-phosphate + CoA (R00851, EC 2.3.1.15). Catalysed by glycerol-3-phosphate O-acyltransferase: plsB_1 (NCTC6933_00511).
  1-Acyl-sn-glycerol 3-phosphate <=> Phosphatidate. Phosphatidate + CoA <=> 1-Acyl-sn-glycerol 3-phosphate + Acyl-CoA (R02241, EC 2.3.1.51). Catalysed by 1-acyl-sn-glycerol-3-phosphate acyltransferase: plsC (NCTC6933_03214).
  (S)-1-Pyrroline-5-carboxylate <=> L-Proline. L-Proline + NAD+ <=> (S)-1-Pyrroline-5-carboxylate + NADH + H+ (R01248, EC 1.5.1.2). Catalysed by pyrroline-5-carboxylate reductase: proC.
  1,6-Anhydro-N-acetyl-beta-muramate <=> N-Acetylmuramic acid 6-phosphate. ATP + 1,6-Anhydro-N-acetyl-beta-muramate + H2O <=> ADP + N-Acetylmuramic acid 6-phosphate (R12755, EC 2.7.1.170). Catalysed by anhydro-N-acetylmuramic acid kinase: anmK (NCTC6933_01686).
  Prephenate <=> L-Arogenate. Oxaloacetate + L-Arogenate <=> L-Aspartate + Prephenate (R01731, EC 2.6.1.57). Catalysed by aromatic-amino-acid transaminase: tyrB.
  alpha-D-Glucose 6-phosphate <=> D-Glucose 1-phosphate. D-Glucose 1-phosphate <=> alpha-D-Glucose 6-phosphate (R00959, EC 5.4.2.2). Catalysed by phosphoglucomutase: pgm.
  (3S,5S)-Carbapenam-3-carboxylic acid <=> (5R)-Carbapen-2-em-3-carboxylate. (3S,5S)-Carbapenam-3-carboxylic acid + 2-Oxoglutarate + Oxygen <=> (5R)-Carbapen-2-em-3-carboxylate + Succinate + CO2 + H2O (R10415, EC 1.14.20.3). Catalysed by (5R)-carbapenem-3-carboxylate synthase: NCTC6933_00419.
  L-Ornithine <=> D-Ornithine (R00672, EC 5.1.1.10). Catalysed by amino-acid racemase: ygeA; amino-acid racemase: alr_2.
  L-Arogenate <=> L-Phenylalanine. L-Arogenate <=> L-Phenylalanine + H2O + CO2 (R00691, EC 4.2.1.51). Catalysed by chorismate mutase / prephenate dehydratase: pheA.
  N-Acetyl-D-glucosamine <=> N-Acetyl-D-glucosamine 6-phosphate. ATP + N-Acetyl-D-glucosamine <=> ADP + N-Acetyl-D-glucosamine 6-phosphate (R01201, EC 2.7.1.59). Catalysed by N-acetylglucosamine kinase: nagK (NCTC6933_00013).
  L-Ornithine <=> Putrescine. L-Ornithine <=> Putrescine + CO2 (R00670, EC 4.1.1.17). Catalysed by ornithine decarboxylase: speC (NCTC6933_00596).
  UDP-glucuronate <=> UDP-D-galacturonate (R01385, EC 5.1.3.6). Catalysed by UDP-glucuronate 4-epimerase: galE_3 (NCTC6933_03954).
